Drug metabolism - cytochrome P450 in Bacteroides gallinarum (metagenomic species pangenome msp_0520c)
Subsystem of Gut microbiome atlas model msp_0520c, a genome-scale metabolic model of Bacteroides gallinarum (metagenomic species pangenome msp_0520c). It holds 3 reactions.
The model file names no subsystems; reactions are grouped by the subsystem or pathway that their identifiers have in BiGG, VMH, KEGG or MetaCyc, so a group may be only a fragment of its pathway.

1. alcophosphamide:NAD+ oxidoreductase (rxn11809), EC 1.1.1.1
   NADH + H+ + Aldophosphamide <=> NAD + Alcophosphamide  (cytosol)

2. 2-phenyl-1,3-propanediol monocarbamate:NAD+ oxidoreductase (rxn11834), EC 1.1.1.1
   NADH + H+ + 3-Carbamoyl-2-phenylpropionaldehyde => NAD + 2-Phenyl-1,3-propanediol monocarbamate  (cytosol)

3. 4-hydroxy-5-phenyltetrahydro-1,3-oxazin-2-one:NAD+ oxidoreductase (rxn11838), EC 1.1.1.1
   NADH + H+ + 5-Phenyl-1,3-oxazinane-2,4-dione => NAD + 4-Hydroxy-5-phenyltetrahydro-1,3-oxazin-2-one  (cytosol)